One subsystem of AGORA2 Pseudomonas psychrophila HA 4, a genome-scale metabolic model of Pseudomonas psychrophila HA 4, version 2.01: 7 reactions and 8 genes.
Reactions are grouped by the subsystem they have in other AGORA2 strains.

1. 2,5-dioxopentanoate:NADP+ 5-oxidoreductase, EC 1.2.1.3, 1.2.1.26
   2,5-Dioxopentanoate + Water + Nicotinamide adenine dinucleotide phosphate <-> 2-Oxoglutarate + 2 proton + Nicotinamide adenine dinucleotide phosphate - reduced  (cytoplasm)
   Genes: B347_RS0108795 or B347_RS0103310 or B347_RS0111895 or B347_RS0119270

2. arabinose-5-phosphate isomerase, EC 5.3.1.13
   D-ribulose 5-phosphate(2-) <-> D-Arabinose 5-phosphate  (cytoplasm)
   Genes: B347_RS0106175

3. altronate hydrolase, EC 4.2.1.7
   D-Altronate -> 2-Dehydro-3-deoxy-D-gluconate + Water  (cytoplasm)
   Genes: B347_RS0119265

4. L-arabinose isomerase, EC 5.3.1.4
   L-arabinose <-> L-Ribulose  (cytoplasm)

5. L-ribulose-phosphate 4-epimerase, EC 5.1.3.4
   L-Ribulose 5-phosphate <-> D-xylulose 5-phosphate(2-)  (cytoplasm)

6. tagaturonate reductase, EC 1.1.1.58
   D-Altronate + Nicotinamide adenine dinucleotide <-> proton + Nicotinamide adenine dinucleotide - reduced + D-Tagaturonate  (cytoplasm)
   Genes: B347_RS0105180

7. D-Xylonate hydro-lyase, EC 4.2.1.82
   D-Xylonate -> 2-Dehydro-3-deoxy-D-xylonate + Water  (cytoplasm)
   Genes: B347_RS0114205

Genes: B347_RS0108795, B347_RS0103310, B347_RS0111895, B347_RS0119270, B347_RS0106175, B347_RS0119265, B347_RS0105180, B347_RS0114205

Subsystem: Pentose and glucuronate interconversions